iMM1415 (opencobra/m_model_collection): Pentose and glucuronate interconversions
Organism: Mus musculus
9 reactions and 4 genes.
The model file names no subsystems; reactions are grouped by the subsystem or pathway that their identifiers have in BiGG, VMH, KEGG or MetaCyc, so a group may be only a fragment of its pathway.

1. Arabinose reductase, EC 1.1.1.2, 1.1.1.21
   NADPH + H+ + L-Arabinose → L Arabinitol C5H12O5 + NADP+  (cytosol)
   Genes: Akr1a1 or Akr7a5 or Akr1a1 or Akr1b1

2. L-arabinitol 4-dehydrogenase, EC 1.1.1.12
   L Arabinitol C5H12O5 + NAD+ ⇌ L-Xylulose + H+ + NADH  (cytosol)

3. Dehydro-L-gulonate decarboxylase, EC 4.1.1.34
   H+ + 3-Dehydro-L-gulonate ⇌ CO2 + L-Xylulose  (cytosol)

4. Xylulose reductase, EC 1.1.1.10
   NADPH + H+ + L-Xylulose ⇌ NADP+ + Xylitol C5H12O5  (cytosol)
   Genes: Dcxr

5. L-gulonate 3-dehydrogenase, EC 1.1.1.45
   guln + NAD+ ⇌ H+ + 3-Dehydro-L-gulonate + NADH  (cytosol)

6. Gulonate dehydrogenase, endoplasmic reticulum, EC 1.1.1.19, 1.1.1.2
   H+ + NADPH + D-Glucuronate ⇌ guln + NADP+  (endoplasmic reticulum)

7. UDPglucuronate uridine-monophosphohydrolase
   UDP-D-glucuronate + H2O → D-Glucuronate 1-phosphate + UMP C9H11N2O9P + 2 H+  (cytosol)

8. Glucuronate 1-phosphate phosphatase
   H2O + D-Glucuronate 1-phosphate → Phosphate + D-Glucuronate  (cytosol)

9. UDP-glucuronate glucuronohydrolase, EC 2.4.1.17, 3.2.1
   H2O + UDP-D-glucuronate → UDP C9H11N2O12P2 + D-Glucuronate + H+  (cytosol)